One subsystem of EMBL GEMs Rhodococcus fascians D188, a genome-scale metabolic model of Rhodococcus fascians D188: 6 reactions and 4 genes.
The model file names no subsystems; reactions are grouped by the subsystem or pathway that their identifiers have in BiGG, VMH, KEGG or MetaCyc, so a group may be only a fragment of its pathway.

1. Acyl Carrier Protein Synthase, EC 3.6.1.-
   CoA + H2O → 2 H+ + Pantetheine 4'-phosphate + Adenosine 3',5'-bisphosphate  (cytosol)
   Genes: J2S65_RS01870

2. Hydroxymethylpyrimidine kinase (CTP)
   4-Amino-5-hydroxymethyl-2-methylpyrimidine + CTP → 4-Amino-2-methyl-5-phosphomethylpyrimidine + CDP + H+  (cytosol)
   Genes: WP_027498480.1

3. Hydroxymethylpyrimidine kinase (UTP)
   4-Amino-5-hydroxymethyl-2-methylpyrimidine + UTP → 4-Amino-2-methyl-5-phosphomethylpyrimidine + H+ + UDP  (cytosol)
   Genes: WP_027498480.1

4. Hydroxymethylpyrimidine kinase (GTP)
   4-Amino-5-hydroxymethyl-2-methylpyrimidine + GTP → 4-Amino-2-methyl-5-phosphomethylpyrimidine + GDP + H+  (cytosol)
   Genes: WP_027498480.1

5. 2C-methyl-D-erythritol 2,4 cyclodiphosphate dehydratase
   2-C-methyl-D-erythritol 2,4-cyclodiphosphate + H+ + Ferredoxin (reduced form 4:2) → 1-hydroxy-2-methyl-2-(E)-butenyl 4-diphosphate + H2O + Ferredoxin (oxidized form 4:2)  (cytosol)
   Genes: ispG

6. Phosphopantothenate-cysteine ligase, EC 6.3.2.5
   D-4'-Phosphopantothenate + CTP + L-Cysteine → N-((R)-4-Phosphopantothenoyl)-L-cysteine + CDP + H+ + Phosphate  (cytosol)
   Genes: WP_080730202.1

Genes: J2S65_RS01870, WP_027498480.1, ispG, WP_080730202.1

Subsystem: Vitamins and Cofactor Biosynthesis